Path2Models BMID000000141955: Propanoate metabolism
Organism: Helicobacter hepaticus (strain ATCC 51449 / 3B1)
10 reactions and 17 genes.
The model assigns no subsystems; reactions are grouped by the KEGG pathway of their KEGG reaction, so a group may be only a fragment of its pathway. Arrows are two-way because the pipeline did not curate directions.

reaction | equation | compartment | EC | gene rule | PMID
Acetyl-CoA:carbon-dioxide ligase (ADP-forming) | H(+) + malonyl-CoA(5-) + ADP + phosphate ⇌ acetyl-CoA(4-) + ATP + bicarbonate | intracellular | 6.4.1.2 | HH0194 or HH0195 or HH0726 or HH1238 | -
ATP:propanoate adenylyltransferase | H(+) + ATP + propionate ⇌ diphosphate(3-) + propanoyl-AMP(1-) | intracellular | 2.8.3.1, 6.2.1.1, 6.2.1.17 | HH0396 | -
Propionyladenylate:CoA propionyltransferase | H(+) + AMP + propionyl-CoA(4-) ⇌ CoA + propanoyl-AMP(1-) | intracellular | 6.2.1.1, 6.2.1.17 | HH0396 | -
ATP:propanoate phosphotransferase | ATP + propionate ⇌ propanoyl phosphate + ADP | intracellular | 2.7.2.1, 2.7.2.15 | HH1308 | -
propanoyl-CoA:phosphate propanoyltransferase | CoA + propanoyl phosphate ⇌ propionyl-CoA(4-) + phosphate | intracellular | 2.3.1.8, 2.3.1.n10 | HH1309 | -
propanoyl-CoA:oxaloacetate C-propanoyltransferase (thioester-hydrolysing, 1-carboxyethyl-forming) | H2O + oxaloacetate + propionyl-CoA(4-) ⇌ H(+) + (2R,3S)-2-methylcitrate + CoA | intracellular | 2.3.3.5, 4.1.3.31 | HH0398 | -
2-Hydroxybutane-1,2,3-tricarboxylate hydro-lyase | (2R,3S)-2-methylcitrate ⇌ (Z)-but-2-ene-1,2,3-tricarboxylate + H2O | intracellular | 4.2.1.79 | HH0399 | -
(2S,3R)-3-Hydroxybutane-1,2,3-tricarboxylate hydro-lyase | (2S,3R)-3-hydroxybutane-1,2,3-tricarboxylate ⇌ (Z)-but-2-ene-1,2,3-tricarboxylate + H2O | intracellular | 4.2.1.99 | HH1737 or MetaCyc_GHUA_1777_MONOMER | -
2-oxobutanoate:ferredoxin 2-oxidoreductase (CoA-propanoylating) | 2 H(+) + CO(2) + 2 reduced ferredoxin + propionyl-CoA(4-) ⇌ CoA + 2-oxobutanoate + 2 oxidized ferredoxin | intracellular | 1.2.7.1, 1.2.7.2 | HH0546 or HH0547 or HH0548 or HH0549 | -
(2S,3R)-3-hydroxybutane-1,2,3-tricarboxylate pyruvate-lyase (succinate-forming) | pyruvate + succinate(2-) ⇌ (2S,3R)-3-hydroxybutane-1,2,3-tricarboxylate | intracellular | 4.1.3.30 | HH0397 or MetaCyc_GHUA_413_MONOMER | -

Genes: HH0194, HH0195, HH0726, HH1238, HH1309, HH0399, HH1737, MetaCyc_GHUA_1777_MONOMER, HH0396, HH1308, HH0397, MetaCyc_GHUA_413_MONOMER, HH0398, HH0546, HH0547, HH0548, HH0549